Glycolysis / Gluconeogenesis in Homo sapiens
Subsystem of m2GEM (ssbio/Alveolar-Macrophage), a genome-scale metabolic model of Homo sapiens. It holds 35 reactions and 69 genes.

- ethanol + NAD+ -> acetaldehyde + H+ + NADH in the cytosol. ethanol:NAD+ oxidoreductase (EC 1.1.1.1, 1.1.1.71), encoded by ADHFE1 or ADH6 or PTGR3 or ADH1A or ADH7 or ADH1B or ADH5 or ADH4 or ADH1C. PMID 10868354, 12491384, 12818203, 14674758, 15289102, 15299346, 15327949, 15682493, 15713978.
- acetaldehyde + H2O + NADP+ -> acetate + 2 H+ + NADPH in the cytosol. Acetaldehyde:NADP+ oxidoreductase (EC 1.2.1.5), encoded by ALDH3B1 or ALDH3A1 or ALDH3B2 or ALDH1A3. PMID 16411662, 2060039, 7779080, 8155713, 8605195, 9228057.
- acetate + ATP + CoA -> acetyl-CoA + AMP + PPi in the cytosol. Acetate:CoA ligase (AMP-forming) (EC 6.2.1.1), encoded by ACSS2. PMID 10843999, 11150295, 2884217, 4737256, 5995.
- acetate + ATP + H+ -> acetyl adenylate + PPi in the cytosol. ATP:acetate adenylyltransferase (EC 6.2.1.1), encoded by ACSS2. PMID 10843999, 14086739, 238571, 2901103.
- acetyl adenylate + CoA -> acetyl-CoA + AMP + H+ in the cytosol. acetyl adenylate:CoA acetyltransferase (EC 6.2.1.1), encoded by ACSS2. PMID 10843999, 14086739, 238571, 2901103.
- ethanol + NADP+ -> acetaldehyde + H+ + NADPH in the cytosol. Ethanol:NADP+ oxidoreductase (EC 1.1.1.2), encoded by AKR1A1.
- H+ + NADH + pyruvate <-> L-lactate + NAD+ in the peroxisome. (S)-Lactate:NAD+ oxidoreductase (EC 1.1.1.27), encoded by LDHB or LDHA. PMID 12042361, 17045662, 7449128, 9927705, 25247702.
- acetaldehyde + H2O + NAD+ -> acetate + 2 H+ + NADH in the mitochondria. Acetaldehyde:NAD+ oxidoreductase (EC 1.2.1.3), encoded by ALDH3A2 or ALDH2 or ALDH1B1 or ALDH9A1 or ALDH7A1.
- acetate + ATP + CoA -> acetyl-CoA + AMP + PPi in the mitochondria. Acetate:CoA ligase (AMP-forming) (EC 6.2.1.1), encoded by ACSS3 or ACSS1. PMID 10843999, 11150295, 2884217, 4737256, 5995.
- H2O + methylglyoxal + NADP+ -> 2 H+ + NADPH + pyruvate in the cytosol. 2-Oxopropanal:NADP+ oxidoreductase (EC 1.2.1.49), encoded by PTGR3. PMID 20958, 4383524, 4391087, 6014, 7107625, 7107626, 7144586, 7763257, 7993370.
- H+ + NADH + pyruvate <-> L-lactate + NAD+ in the cytosol. (S)-Lactate:NAD+ oxidoreductase (EC 1.1.1.27), encoded by LDHB or LDHA or LDHC or LDHAL6A or LDHAL6B. PMID 12042361, 17045662, 7449128, 9927705.
- 2-phospho-D-glycerate <-> H2O + PEP in the cytosol. 2-phospho-D-glycerate hydro-lyase (phosphoenolpyruvate-forming) (EC 4.2.1.11), encoded by ENO1 or ENO3 or ENO2. PMID 3536714, 7357031.
- ADP + H+ + PEP -> ATP + pyruvate in the cytosol. ATP:pyruvate 2-O-phosphotransferase (EC 2.7.1.40), encoded by PKM or PKLR. PMID 1009117, 7154942.
- 2-phospho-D-glycerate <-> 3-phospho-D-glycerate in the cytosol. D-phosphoglycerate 2,3-phosphomutase (EC 5.4.2.11), encoded by PGAM2 or PGAM1. PMID 2840859, 6322090, 9688259.
- 1,3-bisphospho-D-glycerate + ADP <-> 3-phospho-D-glycerate + ATP in the cytosol. ATP:3-phospho-D-glycerate 1-phosphotransferase (EC 2.7.2.3), encoded by CRISP3 or PGK1 or PGK2. PMID 367367, 4203909.
- 1,3-bisphospho-D-glycerate + H2O -> 3-phospho-D-glycerate + H+ + Pi in the cytosol. 3-Phospho-D-glyceroyl phosphate phosphohydrolase (EC 3.6.1.7), encoded by ACYP1.
- 1,3-bisphospho-D-glycerate -> 2,3-bisphospho-D-glycerate + H+ in the cytosol. 3-phospho-D-glycerate 1,2-phosphomutase (EC 5.4.2.1, 5.4.2.4), encoded by PGAM2 or PGAM1.
- 2,3-bisphospho-D-glycerate + H2O -> 3-phospho-D-glycerate + Pi in the cytosol. 2,3-bisphospho-D-glycerate 2-phosphohydrolase (EC 3.1.3.13), encoded by ACYP1.
- 1,3-bisphospho-D-glycerate + H+ + NADH <-> D-glyceraldehyde 3-phosphate + NAD+ + Pi in the cytosol. D-glyceraldehyde-3-phosphate:NAD+ oxidoreductase (phosphorylating) (EC 1.2.1.12), encoded by GAPDHS or GAPDH. PMID 12027953, 14993695, 3370218, 7144574.
- DHAP + D-glyceraldehyde 3-phosphate <-> fructose-1,6-bisphosphate in the cytosol. D-fructose-1,6-bisphosphate D-glyceraldehyde-3-phosphate-lyase (glycerone-phosphate-forming) (EC 4.1.2.13), encoded by ALDOC or ALDOB or ALDOA. PMID 10641038, 10797566, 12417303, 12676688, 1392515, 2752067.
- fructose-1,6-bisphosphate + H2O -> fructose-6-phosphate + Pi in the cytosol. D-Fructose-1,6-bisphosphate 1-phosphohydrolase (EC 3.1.3.11), encoded by FBP2 or FBP1. PMID 15295071, 214743, 3032541.
- ATP + fructose-6-phosphate -> ADP + fructose-1,6-bisphosphate + H+ in the cytosol. ATP:D-fructose-6-phosphate 1-phosphotransferase (EC 2.7.1.11), encoded by PFKP or PFKL or PFKM. PMID 12049998, 5667967.
- fructose-6-phosphate + UTP -> fructose-1,6-bisphosphate + H+ + UDP in the cytosol. UTP:D-fructose-6-phosphate 1-phosphotransferase (EC 2.7.1.11), encoded by PFKP or PFKL or PFKM. PMID 11945275, 4276999.
- fructose-6-phosphate <-> glucose-6-phosphate in the cytosol. D-glucose-6-phosphate aldose-ketose-isomerase (EC 5.3.1.9), encoded by GPI. PMID 2272676, 2843500.
- glucose-1-phosphate <-> glucose-6-phosphate in the cytosol. alpha-D-glucose 1,6-phosphomutase (EC 5.4.2.2, 5.4.2.5, 5.4.2.6, 5.2.2.2), encoded by PGM1 or PGM2. PMID 600270.
- DHAP <-> D-glyceraldehyde 3-phosphate in the cytosol. D-glyceraldehyde-3-phosphate aldose-ketose-isomerase (EC 5.3.1.1), encoded by TPI1. PMID 1168838, 15262334, 15522269, 1959537, 2339591.
- ATP + glucose -> ADP + glucose-6-phosphate + H+ in the cytosol. ATP:D-glucose 6-phosphotransferase (EC 2.7.1.1, 2.7.1.2, 2.7.1.147), encoded by GCK or HKDC1 or HK1 or HK2 or HK3. PMID 16906315, 7061426, 7150652, 8717435.
- glucose-6-phosphate + H2O -> glucose + Pi in the endoplasmic reticulum. D-Glucose-6-phosphate phosphohydrolase (EC 3.1.3.9), encoded by G6PC1 or G6PC3 or G6PC2. PMID 12101013, 12485600, 1662952, 6291517, 6321405, 6935637.
- ADP + glucose -> AMP + glucose-6-phosphate + H+ in the cytosol. ADP:D-glucose 6-phosphotransferase (EC 2.7.1.147), encoded by ADPGK.
- ethanol + H2O2 -> acetaldehyde + 2 H2O in the peroxisome. MAR08360 (EC 1.11.1.6), encoded by CAT.
- ethanol + H+ + NADPH + O2 -> acetaldehyde + 2 H2O + NADP+ in the cytosol. MAR08757, encoded by CYP2E1.
- FAD [mitochondria] + sn-glycerol-3-phosphate [cytosol] -> DHAP [cytosol] + FADH2 [mitochondria]. Glycerol-3-Phosphate Dehydrogenase (FAD), Mitochondrial (EC 1.1.5.3, 1.1.99.5), encoded by GPD2. PMID 11955283, 2115809, 2923620, 3338458, 340460, 8401296, 8549872, 8579375, 9171333, 9244403, 9559543, 11385633.
- DHAP + erythrose-4-phosphate -> sedoheptulose-1,7-bisphosphate in the cytosol. sedoheptulose 1,7-bisphosphate D-glyceraldehyde-3-phosphate-lyase (EC 4.1.2.13), encoded by ALDOC or ALDOB. PMID 10214945, 2198022, 4052378, 4084320, 6952783.
- 2-(alpha-hydroxyethyl)thiamine-diphosphate + lipoamide -> S-acetyldihydrolipoamide + thiamin-PP in the mitochondria. MAR20069, encoded by (PDHA1 and PDHB and DLAT) or (PDHA2 and PDHB and DLAT).
- CoA + S-acetyldihydrolipoamide -> acetyl-CoA + dihydrolipoamide in the mitochondria. acetyl-CoA:enzyme N6-(dihydrolipoyl)lysine S-acetyltransferase (EC 2.3.1.12), encoded by PDHX and DLAT. PMID 12108679, 14741190.

Genes: ADHFE1, ADH6, PTGR3, ADH1A, ADH7, ADH1B, ADH5, ADH4, ADH1C, AKR1A1, ACSS2, ACSS3, ACSS1, LDHB, LDHA, LDHC, LDHAL6A, LDHAL6B, ALDH3B1, ALDH3A1, ALDH3B2, ALDH1A3, ALDH3A2, ALDH2, ALDH1B1, ALDH9A1, ALDH7A1, PFKP, PFKL, PFKM, ALDOC, ALDOB, PKM, PKLR, ENO1, ENO3, ENO2, PGAM2, PGAM1, CRISP3, PGK1, PGK2, ACYP1, GAPDHS, GAPDH, ALDOA, FBP2, FBP1, GPI, TPI1, GCK, HKDC1, HK1, HK2, HK3, PGM1, PGM2, G6PC1, G6PC3, G6PC2, PDHX, DLAT, ADPGK, CAT, CYP2E1, GPD2, PDHA1, PDHB, PDHA2